One subsystem of 401472.3 (emmamglass/ProbioticsAndWomensHealth), a genome-scale metabolic model of Corynebacterium ureicelerivorans: 8 reactions and 8 genes.
The model file names no subsystems; reactions are grouped by the subsystem or pathway that their identifiers have in BiGG, VMH, KEGG or MetaCyc, so a group may be only a fragment of its pathway.
The model names genes by KEGG entries, such as cuv:CUREI_02130. These are probably homologs, not this organism's own genes.

1. Isocitrate Dehydrogenase (Nadp+), EC 1.1.1.42
   NADP + Isocitrate → NADPH + CO2 + 2-Oxoglutarate  (cytosol)
   Genes: cuv:CUREI_02130

2. (5-Glutamyl)-peptide:amino-acid 5-glutamyltransferase, EC 2.3.2.2
   R-S-Glutathione + H2O ⇌ R-S-Cysteinylglycine + L-Glutamate  (cytosol)
   Genes: cuv:CUREI_03570

3. Gamma-Glutamylcysteine Synthetase, EC 6.3.2.2
   ATP + L-Glutamate + L-Cysteine → gamma-Glutamylcysteine + ADP + Phosphate + H+  (cytosol)
   Genes: rha:RHA1_ro04240 or cuv:CUREI_09910

4. Glutathione Gamma-Glutamylaminopeptidase, EC 2.3.2.2, 3.4.19.13
   H2O + GSH ⇌ L-Glutamate + Cys-Gly  (cytosol)
   Genes: cuv:CUREI_03570

5. L-cysteinylglycine dipeptidase, EC 3.4.11.1, 3.4.11.2, 3.4.11.23
   Cys-Gly + H2O ⇌ L-Cysteine + Glycine  (cytosol)
   Genes: cuv:CUREI_09010 or cuv:CUREI_08095 or msd:MYSTI_00649

6. Cytosol Aminopeptidase, EC 3.4.11.1, 3.4.11.2, 3.4.11.23
   R-S-Cysteinylglycine + H2O ⇌ R-S-Alanine + Glycine  (cytosol)
   Genes: cuv:CUREI_09010 or cuv:CUREI_08095 or msd:MYSTI_00649

7. Glutathione:L-Amino-Acid 5-Glutamyltransferase, EC 2.3.2.2
   L-Amino acid + GSH ⇌ (5-L-Glutamyl)-L-amino acid + Cys-Gly  (cytosol)
   Genes: cuv:CUREI_03570

8. S-adenosylmethioninamine:cadaverine 3-aminopropyltransferase, EC 2.5.1.16
   Cadaverine + S-Adenosylmethioninamine ⇌ Aminopropylcadaverine + H+ + 5-Methylthioadenosine  (cytosol)
   Genes: tco:Theco_1036

Subsystem: Glutathione metabolism